De Novo Triacylglycerol Biosynthesis TG(20:0/18:2(9Z,12Z)/22:1(13Z)) (PW135339)

Organism: Mus musculus
Category: Metabolic
Propagated by homology from PW020087

Summary
A triglyceride (TG, triacylglycerol, TAG, or triacylglyceride) is an ester derived from glycerol and three fatty acids. Triglycerides are the main constituents of body fat in humans and other animals, as well as vegetable fat. They are also present in the blood to enable the bidirectional transference of adipose fat and blood glucose from the liver, and are a major component of human skin oils. (Wikipedia) De novo biosynthesis of triglycerides is also known as the phosphatidic acid pathway, and it is mainly associated with the liver and adipose tissue. All membrane-localized enzymes are coloured dark green in the image. First, dihydroxyacetone phosphate (or glycerone phosphate) from glycolysis is used by the cytosolic enzyme glycerol-3-phosphate dehydrogenase [NAD(+)] to synthesize sn-glycerol 3-phosphate. Second, the mitochondrial outer membrane enzyme glycerol-3-phosphate acyltransferase esterifies an acyl-group to the sn-1 position of sn-glycerol 3-phosphate to form 1-acyl-sn-glycerol 3-phosphate (lysophosphatidic acid or LPA). The next three steps are localized to the endoplasmic reticulum membrane. The enzyme 1-acyl-sn-glycerol-3-phosphate acyltransferase converts LPA into phosphatidic acid (1,2-diacyl-sn-glycerol 3-phosphate) by esterifying an acyl-group to the sn-2 position of the glycerol backbone. Next, magnesium-dependent phosphatidate phosphatase catalyzes the conversion of phosphatidic acid into diacylglycerol. Last, the enzyme diacylglycerol O-acyltransferase synthesizes triacylglycerol from diacylglycerol and a fatty acyl-CoA.

Proteins
Glycerol-3-phosphate dehydrogenase [NAD(+)], cytoplasmic (Gpd1, P13707)

Metabolites
Coenzyme A; DG(20:0/18:2(9Z,12Z)/0:0); Dihydroxyacetone phosphate; Eicosanoyl-CoA; Erucoyl-CoA; Glycerol 3-phosphate; Hydrogen Ion; Linoleoyl-CoA; LysoPA(20:0/0:0); NAD; NADH; PA(20:0/18:2(9Z,12Z)); Phosphate; TG(20:0/18:2(9Z,12Z)/22:1(13Z)); Water

Reactions among these elements
1. Dihydroxyacetone phosphate + NADH => Glycerol 3-phosphate + NAD; catalysed by Glycerol-3-phosphate dehydrogenase [NAD(+)], cytoplasmic (Gpd1)
2. Eicosanoyl-CoA + Glycerol 3-phosphate => Coenzyme A + LysoPA(20:0/0:0); catalysed by Glycerol-3-phosphate acyltransferase (Gpam)
3. LysoPA(20:0/0:0) + Linoleoyl-CoA => Coenzyme A + PA(20:0/18:2(9Z,12Z)); catalysed by 1-Acyl-sn-glycerol-3-phosphate acyltransferase
4. PA(20:0/18:2(9Z,12Z)) + Water => DG(20:0/18:2(9Z,12Z)/0:0) + Phosphate; catalysed by Phosphatidate phosphatase
5. DG(20:0/18:2(9Z,12Z)/0:0) + Erucoyl-CoA => TG(20:0/18:2(9Z,12Z)/22:1(13Z)) + Coenzyme A; catalysed by Diacylglycerol O-acyltransferase